Biosynthesis of cofactors - Weeksella virosa
KEGG pathway wvi01240
Organism: Weeksella virosa (Prokaryotes > Bacteria > Bacteroidota > Weeksella)
The steps and any description are KEGG's general ones. This genome's genes are matched to them by orthology.
Class: Pathway map

Heme biosynthesis, plants and bacteria, glutamate => heme (module M00121, complete in this genome):
(1) L-Glutamate => L-Glutamyl-tRNA(Glu). tRNA(Glu) + L-Glutamate + ATP <=> L-Glutamyl-tRNA(Glu) + Diphosphate + AMP (R05578, EC 6.1.1.17). Catalysed by glutamyl-tRNA synthetase: Weevi_0883.
(2) L-Glutamyl-tRNA(Glu) => (S)-4-Amino-5-oxopentanoate. L-Glutamyl-tRNA(Glu) + NADPH + H+ <=> (S)-4-Amino-5-oxopentanoate + tRNA(Glu) + NADP+ (R04109, EC 1.2.1.70). Catalysed by glutamyl-tRNA reductase: Weevi_0429.
(3) (S)-4-Amino-5-oxopentanoate => 5-Aminolevulinate. 5-Aminolevulinate <=> (S)-4-Amino-5-oxopentanoate (R02272, EC 5.4.3.8). Catalysed by glutamate-1-semialdehyde 2,1-aminomutase: Weevi_1906.
(4) 5-Aminolevulinate => Porphobilinogen. 2 5-Aminolevulinate <=> Porphobilinogen + 2 H2O (R00036, EC 4.2.1.24). Catalysed by porphobilinogen synthase: Weevi_2002.
(5) Porphobilinogen => Hydroxymethylbilane. 4 Porphobilinogen + H2O <=> Hydroxymethylbilane + 4 Ammonia (R00084, EC 2.5.1.61). Catalysed by hydroxymethylbilane synthase: Weevi_0430.
(6) Hydroxymethylbilane => Uroporphyrinogen III. Hydroxymethylbilane <=> Uroporphyrinogen III + H2O (R03165, EC 4.2.1.75). Catalysed by uroporphyrinogen-III synthase: Weevi_1277.
(7) Uroporphyrinogen III => Coproporphyrinogen III. Uroporphyrinogen III <=> Coproporphyrinogen III + 4 CO2 (R03197, EC 4.1.1.37). Catalysed by uroporphyrinogen decarboxylase: Weevi_0432.
(8) Coproporphyrinogen III => Protoporphyrinogen IX. Coproporphyrinogen III + 2 S-Adenosyl-L-methionine <=> Protoporphyrinogen IX + 2 CO2 + 2 L-Methionine + 2 5'-Deoxyadenosine (R06895, EC 1.3.98.3). Catalysed by oxygen-independent coproporphyrinogen III oxidase: Weevi_1359.
(9) Protoporphyrinogen IX => Protoporphyrin. Protoporphyrinogen IX + 3 Acceptor <=> Protoporphyrin + 3 Reduced acceptor (R12605, EC 1.3.99.-). Catalysed by protoporphyrinogen IX oxidase: Weevi_1487.
(10) Protoporphyrin => Heme. Protoporphyrin + Fe2+ <=> Heme + 2 H+ (R00310, EC 4.98.1.1). Catalysed by protoporphyrin/coproporphyrin ferrochelatase: Weevi_0425.

Pyrimidine ribonucleotide biosynthesis, UMP => UDP/UTP,CDP/CTP (module M00052, complete in this genome):
(1) UMP <=> UDP. ATP + UMP <=> ADP + UDP (R00158, EC 2.7.4.22). Catalysed by uridylate kinase: Weevi_2042.
(2) UDP <=> UTP. ATP + UDP <=> ADP + UTP (R00156, EC 2.7.4.6). Catalysed by nucleoside-diphosphate kinase: Weevi_0643.
(3) UTP => CTP. ATP + UTP + Ammonia <=> ADP + Orthophosphate + CTP (R00571, EC 6.3.4.2). Catalysed by CTP synthase: Weevi_0580. Alternatively: ATP + UTP + L-Glutamine + H2O <=> ADP + Orthophosphate + CTP + L-Glutamate (R00573, EC 6.3.4.2). Catalysed by CTP synthase: Weevi_0580.
(4) CTP <=> CDP. ATP + CDP <=> ADP + CTP (R00570, EC 2.7.4.6). Catalysed by nucleoside-diphosphate kinase: Weevi_0643.

NAD biosynthesis, aspartate => quinolinate => NAD (module M00115, complete in this genome):
(1) L-Aspartate => Iminoaspartate. L-Aspartate + Oxygen <=> Iminoaspartate + Hydrogen peroxide (R00481, EC 1.4.3.16). Catalysed by L-aspartate oxidase: Weevi_0889.
(2) Iminoaspartate => Quinolinate. Quinolinate + 2 H2O + Orthophosphate <=> Iminoaspartate + Glycerone phosphate (R04292, EC 2.5.1.72). Catalysed by quinolinate synthase: Weevi_0888.
(3) Quinolinate => Nicotinate D-ribonucleotide. Nicotinate D-ribonucleotide + Diphosphate + CO2 <=> Quinolinate + 5-Phospho-alpha-D-ribose 1-diphosphate (R03348, EC 2.4.2.19). Catalysed by nicotinate-nucleotide pyrophosphorylase (carboxylating): Weevi_0891.
(4) Nicotinate D-ribonucleotide => Deamino-NAD+. ATP + Nicotinate D-ribonucleotide <=> Diphosphate + Deamino-NAD+ (R03005, EC 2.7.7.18). Catalysed by nicotinate-nucleotide adenylyltransferase: Weevi_0922.
(5) Deamino-NAD+ => NAD+. ATP + Deamino-NAD+ + Ammonia <=> AMP + Diphosphate + NAD+ (R00189, EC 6.3.1.5). Catalysed by NAD+ synthase: Weevi_1286.

Coenzyme A biosynthesis, pantothenate => CoA (module M00120, complete in this genome):
(1) Pantothenate => D-4'-Phosphopantothenate. ATP + Pantothenate <=> ADP + D-4'-Phosphopantothenate (R03018, EC 2.7.1.33). Catalysed by type III pantothenate kinase: Weevi_0818.
(2) D-4'-Phosphopantothenate => (R)-4'-Phosphopantothenoyl-L-cysteine. CTP + D-4'-Phosphopantothenate + L-Cysteine <=> CMP + Diphosphate + (R)-4'-Phosphopantothenoyl-L-cysteine (R04231, EC 6.3.2.5). Catalysed by phosphopantothenoylcysteine decarboxylase / phosphopantothenate---cysteine ligase: Weevi_2008.
(3) (R)-4'-Phosphopantothenoyl-L-cysteine => Pantetheine 4'-phosphate. (R)-4'-Phosphopantothenoyl-L-cysteine <=> Pantetheine 4'-phosphate + CO2 (R03269, EC 4.1.1.36). Catalysed by phosphopantothenoylcysteine decarboxylase / phosphopantothenate---cysteine ligase: Weevi_2008.
(4) Pantetheine 4'-phosphate => Dephospho-CoA. ATP + Pantetheine 4'-phosphate <=> Diphosphate + Dephospho-CoA (R03035, EC 2.7.7.3). Catalysed by pantetheine-phosphate adenylyltransferase: Weevi_0508.
(5) Dephospho-CoA => CoA. ATP + Dephospho-CoA <=> ADP + CoA (R00130, EC 2.7.1.24). Catalysed by dephospho-CoA kinase: Weevi_0676.

Adenine ribonucleotide biosynthesis, IMP => ADP,ATP (module M00049, complete in this genome):
(1) IMP => N6-(1,2-Dicarboxyethyl)-AMP. GTP + IMP + L-Aspartate <=> GDP + Orthophosphate + N6-(1,2-Dicarboxyethyl)-AMP (R01135, EC 6.3.4.4). Catalysed by adenylosuccinate synthase: Weevi_0025.
(2) N6-(1,2-Dicarboxyethyl)-AMP => AMP. N6-(1,2-Dicarboxyethyl)-AMP <=> Fumarate + AMP (R01083, EC 4.3.2.2). Catalysed by adenylosuccinate lyase: Weevi_0027.
(3) AMP => ADP. ATP + AMP <=> 2 ADP (R00127, EC 2.7.4.3). Catalysed by adenylate kinase: Weevi_1361.
(4) ADP => ATP. ATP + NDP <=> ADP + Nucleoside triphosphate (R00331, EC 2.7.4.6). Catalysed by nucleoside-diphosphate kinase: Weevi_0643.

Lipoic acid biosynthesis, plants and bacteria, octanoyl-ACP => dihydrolipoyl-E2/H (module M00881, complete in this genome):
(1) Octanoyl-[acp] => [Lipoyl-carrier protein E2]-N6-octanoyl-L-lysine. Octanoyl-[acp] + Lipoyl-carrier protein E2 <=> [Lipoyl-carrier protein E2]-N6-octanoyl-L-lysine + Acyl-carrier protein (R12427, EC 2.3.1.181). Catalysed by lipoyl(octanoyl) transferase: Weevi_2076.
(2) [Lipoyl-carrier protein E2]-N6-octanoyl-L-lysine => Enzyme N6-(dihydrolipoyl)lysine. [Lipoyl-carrier protein E2]-N6-octanoyl-L-lysine + [Fe-S] cluster scaffold protein carrying a [4Fe-4S]2+ cluster + 2 S-Adenosyl-L-methionine + 2 Reduced [2Fe-2S] ferredoxin + 8 H+ <=> Enzyme N6-(dihydrolipoyl)lysine + [Fe-S] cluster scaffold protein + 2 Hydrogen sulfide + 4 Fe2+ + 2 L-Methionine + 2 5'-Deoxyadenosine + 2 Oxidized [2Fe-2S] ferredoxin (R12423, EC 2.8.1.8). Catalysed by lipoyl synthase: Weevi_0513.
(3) From the substrate of step 1: Octanoyl-[acp] => [Glycine cleavage system H]-N6-octanoyl-L-lysine. Octanoyl-[acp] + Glycine cleavage system H <=> [Glycine cleavage system H]-N6-octanoyl-L-lysine + Acyl-carrier protein (R12428, EC 2.3.1.181). Catalysed by lipoyl(octanoyl) transferase: Weevi_2076.
(4) [Glycine cleavage system H]-N6-octanoyl-L-lysine => Dihydrolipoylprotein. [Glycine cleavage system H]-N6-octanoyl-L-lysine + [Fe-S] cluster scaffold protein carrying a [4Fe-4S]2+ cluster + 2 S-Adenosyl-L-methionine + 2 Reduced [2Fe-2S] ferredoxin + 8 H+ <=> Dihydrolipoylprotein + [Fe-S] cluster scaffold protein + 2 Hydrogen sulfide + 4 Fe2+ + 2 L-Methionine + 2 5'-Deoxyadenosine + 2 Oxidized [2Fe-2S] ferredoxin (R12424, EC 2.8.1.8). Catalysed by lipoyl synthase: Weevi_0513.

Riboflavin biosynthesis, plants and bacteria, GTP => riboflavin/FMN/FAD (module M00125, partly present):
(1) GTP => 2,5-Diamino-6-(5-phospho-D-ribosylamino)pyrimidin-4(3H)-one. GTP + 4 H2O <=> Formate + 2,5-Diamino-6-(5-phospho-D-ribosylamino)pyrimidin-4(3H)-one + 2 Orthophosphate (R00425, EC 3.5.4.25). Catalysed by 3,4-dihydroxy 2-butanone 4-phosphate synthase / GTP cyclohydrolase II: Weevi_0761.
(2) 2,5-Diamino-6-(5-phospho-D-ribosylamino)pyrimidin-4(3H)-one => 5-Amino-6-(5'-phosphoribosylamino)uracil. 2,5-Diamino-6-(5-phospho-D-ribosylamino)pyrimidin-4(3H)-one + H2O <=> 5-Amino-6-(5'-phosphoribosylamino)uracil + Ammonia (R03459, EC 3.5.4.26). Catalysed by diaminohydroxyphosphoribosylaminopyrimidine deaminase / 5-amino-6-(5-phosphoribosylamino)uracil reductase: Weevi_0204.
(3) 5-Amino-6-(5'-phosphoribosylamino)uracil => 5-Amino-6-(5'-phospho-D-ribitylamino)uracil. 5-Amino-6-(5'-phospho-D-ribitylamino)uracil + NADP+ <=> 5-Amino-6-(5'-phosphoribosylamino)uracil + NADPH + H+ (R03458, EC 1.1.1.193). Catalysed by diaminohydroxyphosphoribosylaminopyrimidine deaminase / 5-amino-6-(5-phosphoribosylamino)uracil reductase: Weevi_0204.
(4) 5-Amino-6-(5'-phospho-D-ribitylamino)uracil => 5-Amino-6-(1-D-ribitylamino)uracil. Reaction R07280. No gene is listed for this step.
(5) New starting compound: D-Ribulose 5-phosphate => L-3,4-Dihydroxybutan-2-one 4-phosphate. D-Ribulose 5-phosphate <=> L-3,4-Dihydroxybutan-2-one 4-phosphate + Formate (R07281, EC 4.1.99.12). Catalysed by 3,4-dihydroxy 2-butanone 4-phosphate synthase / GTP cyclohydrolase II: Weevi_0761.
(6) 5-Amino-6-(1-D-ribitylamino)uracil + L-3,4-Dihydroxybutan-2-one 4-phosphate => 6,7-Dimethyl-8-(D-ribityl)lumazine. 5-Amino-6-(1-D-ribitylamino)uracil + L-3,4-Dihydroxybutan-2-one 4-phosphate <=> 6,7-Dimethyl-8-(D-ribityl)lumazine + 2 H2O + Orthophosphate (R04457, EC 2.5.1.78). Catalysed by 6,7-dimethyl-8-ribityllumazine synthase: Weevi_1236.
(7) 6,7-Dimethyl-8-(D-ribityl)lumazine => Riboflavin. 2 6,7-Dimethyl-8-(D-ribityl)lumazine <=> Riboflavin + 5-Amino-6-(1-D-ribitylamino)uracil (R00066, EC 2.5.1.9). Catalysed by riboflavin synthase: Weevi_1076.
(8) Riboflavin => FMN. ATP + Riboflavin <=> ADP + FMN (R00549, EC 2.7.1.26). Catalysed by riboflavin kinase / FMN adenylyltransferase: Weevi_0877.
(9) FMN => FAD. ATP + FMN <=> Diphosphate + FAD (R00161, EC 2.7.7.2). Catalysed by riboflavin kinase / FMN adenylyltransferase: Weevi_0877.

Pimeloyl-ACP biosynthesis, BioC-BioH pathway, malonyl-ACP => pimeloyl-ACP (module M00572, partly present):
(1) Malonyl-[acyl-carrier protein] => Malonyl-[acp] methyl ester. Reaction R09543. No gene is listed for this step.
(2) Malonyl-[acp] methyl ester => 3-Ketoglutaryl-[acp] methyl ester. Malonyl-[acp] methyl ester + Malonyl-[acyl-carrier protein] <=> 3-Ketoglutaryl-[acp] methyl ester + CO2 + Acyl-carrier protein (R10115, EC 2.3.1.179, 2.3.1.41). Catalysed by 3-oxoacyl-[acyl-carrier-protein] synthase I: Weevi_1550, Weevi_1562; 3-oxoacyl-[acyl-carrier-protein] synthase II: Weevi_1071, Weevi_1565.
(3) 3-Ketoglutaryl-[acp] methyl ester => 3-Hydroxyglutaryl-[acp] methyl ester. 3-Ketoglutaryl-[acp] methyl ester + NADPH + H+ <=> 3-Hydroxyglutaryl-[acp] methyl ester + NADP+ (R10116, EC 1.1.1.100). Catalysed by 3-oxoacyl-[acyl-carrier protein] reductase: Weevi_0015, Weevi_1549.
(4) 3-Hydroxyglutaryl-[acp] methyl ester => Enoylglutaryl-[acp] methyl ester. 3-Hydroxyglutaryl-[acp] methyl ester <=> Enoylglutaryl-[acp] methyl ester + H2O (R10117, EC 4.2.1.59). Catalysed by 3-hydroxyacyl-[acyl-carrier-protein] dehydratase: Weevi_1569.
(5) Enoylglutaryl-[acp] methyl ester => Glutaryl-[acp] methyl ester. Enoylglutaryl-[acp] methyl ester + NADPH + H+ <=> Glutaryl-[acp] methyl ester + NADP+ (R10118, EC 1.3.1.10). Catalysed by enoyl-[acyl-carrier protein] reductase I: Weevi_0442.
(6) Glutaryl-[acp] methyl ester => 3-Ketopimeloyl-[acp] methyl ester. Glutaryl-[acp] methyl ester + Malonyl-[acyl-carrier protein] <=> 3-Ketopimeloyl-[acp] methyl ester + CO2 + Acyl-carrier protein (R10119, EC 2.3.1.179, 2.3.1.41). Catalysed by 3-oxoacyl-[acyl-carrier-protein] synthase I: Weevi_1550, Weevi_1562; 3-oxoacyl-[acyl-carrier-protein] synthase II: Weevi_1071, Weevi_1565.
(7) 3-Ketopimeloyl-[acp] methyl ester => 3-Hydroxypimeloyl-[acp] methyl ester. 3-Ketopimeloyl-[acp] methyl ester + NADPH + H+ <=> 3-Hydroxypimeloyl-[acp] methyl ester + NADP+ (R10120, EC 1.1.1.100). Catalysed by 3-oxoacyl-[acyl-carrier protein] reductase: Weevi_0015, Weevi_1549.
(8) 3-Hydroxypimeloyl-[acp] methyl ester => Enoylpimeloyl-[acp] methyl ester. 3-Hydroxypimeloyl-[acp] methyl ester <=> Enoylpimeloyl-[acp] methyl ester + H2O (R10121, EC 4.2.1.59). Catalysed by 3-hydroxyacyl-[acyl-carrier-protein] dehydratase: Weevi_1569.
(9) Enoylpimeloyl-[acp] methyl ester => Pimeloyl-[acyl-carrier protein] methyl ester. Enoylpimeloyl-[acp] methyl ester + NADPH + H+ <=> Pimeloyl-[acyl-carrier protein] methyl ester + NADP+ (R10122, EC 1.3.1.10). Catalysed by enoyl-[acyl-carrier protein] reductase I: Weevi_0442.
(10) Pimeloyl-[acyl-carrier protein] methyl ester => Pimeloyl-[acyl-carrier protein]. Reaction R09725. No gene is listed for this step.

Tetrahydrofolate biosynthesis, mediated by ribA and trpF, GTP => THF (module M00840, partly present):
(1) GTP => 2,5-Diamino-6-(5-phospho-D-ribosylamino)pyrimidin-4(3H)-one. Reaction R00425 (Weevi_0761), as in step 1 of module M00125.
(2) 2,5-Diamino-6-(5-phospho-D-ribosylamino)pyrimidin-4(3H)-one => Dihydroneopterin phosphate. Reaction R11072. No gene is listed for this step.
(3) Dihydroneopterin phosphate => 7,8-Dihydroneopterin. Reaction R04621. No gene is listed for this step.
(4) 7,8-Dihydroneopterin => 6-(Hydroxymethyl)-7,8-dihydropterin. 7,8-Dihydroneopterin <=> Glycolaldehyde + 6-(Hydroxymethyl)-7,8-dihydropterin (R03504, EC 4.1.2.25). Catalysed by 7,8-dihydroneopterin aldolase/epimerase/oxygenase: Weevi_1088.
(5) 6-(Hydroxymethyl)-7,8-dihydropterin => 6-Hydroxymethyl-7,8-dihydropterin diphosphate. ATP + 6-(Hydroxymethyl)-7,8-dihydropterin <=> AMP + 6-Hydroxymethyl-7,8-dihydropterin diphosphate (R03503, EC 2.7.6.3). Catalysed by 2-amino-4-hydroxy-6-hydroxymethyldihydropteridine diphosphokinase: Weevi_1465.
(6) From the product of step 4: 6-(Hydroxymethyl)-7,8-dihydropterin => Dihydropteroate. 6-(Hydroxymethyl)-7,8-dihydropterin + 4-Aminobenzoate <=> Dihydropteroate + H2O (R03066, EC 2.5.1.15). Catalysed by dihydropteroate synthase: Weevi_1503.
(7) From the product of step 5: 6-Hydroxymethyl-7,8-dihydropterin diphosphate => Dihydropteroate. 6-Hydroxymethyl-7,8-dihydropterin diphosphate + 4-Aminobenzoate <=> Diphosphate + Dihydropteroate (R03067, EC 2.5.1.15). Catalysed by dihydropteroate synthase: Weevi_1503.
(8) Dihydropteroate => Dihydrofolate. ATP + Dihydropteroate + L-Glutamate <=> ADP + Orthophosphate + Dihydrofolate (R02237, EC 6.3.2.12, 6.3.2.17). Catalysed by dihydrofolate synthase / folylpolyglutamate synthase: Weevi_1305.
(9) Dihydrofolate <=> Tetrahydrofolate. Tetrahydrofolate + NAD+ <=> Dihydrofolate + NADH + H+ (R00936, EC 1.5.1.3). Catalysed by dihydrofolate reductase: Weevi_0641. Alternatively: Tetrahydrofolate + NADP+ <=> Dihydrofolate + NADPH + H+ (R00939, EC 1.5.1.3). Catalysed by dihydrofolate reductase: Weevi_0641.

Menaquinone biosynthesis, chorismate (+ polyprenyl-PP) => menaquinol (module M00116, partly present):
(1) Chorismate <=> Isochorismate. Reaction R01717. No gene is listed for this step.
(2) Isochorismate => 2-Succinyl-5-enolpyruvyl-6-hydroxy-3-cyclohexene-1-carboxylate. Isochorismate + 2-Oxoglutarate <=> 2-Succinyl-5-enolpyruvyl-6-hydroxy-3-cyclohexene-1-carboxylate + CO2 (R08165, EC 2.2.1.9). Catalysed by 2-succinyl-5-enolpyruvyl-6-hydroxy-3-cyclohexene-1-carboxylate synthase: Weevi_0016.
(3) 2-Succinyl-5-enolpyruvyl-6-hydroxy-3-cyclohexene-1-carboxylate => (1R,6R)-6-Hydroxy-2-succinylcyclohexa-2,4-diene-1-carboxylate. Reaction R08166. No gene is listed for this step.
(4) (1R,6R)-6-Hydroxy-2-succinylcyclohexa-2,4-diene-1-carboxylate => 2-Succinylbenzoate. Reaction R04031. No gene is listed for this step.
(5) 2-Succinylbenzoate => 2-Succinylbenzoyl-CoA. ATP + 2-Succinylbenzoate + CoA <=> AMP + Diphosphate + 2-Succinylbenzoyl-CoA (R04030, EC 6.2.1.26). Catalysed by o-succinylbenzoate---CoA ligase: Weevi_2027.
(6) 2-Succinylbenzoyl-CoA => 1,4-Dihydroxy-2-naphthoyl-CoA. 2-Succinylbenzoyl-CoA <=> 1,4-Dihydroxy-2-naphthoyl-CoA + H2O (R07263, EC 4.1.3.36). Catalysed by naphthoate synthase: Weevi_1873.
(7) 1,4-Dihydroxy-2-naphthoyl-CoA => 1,4-Dihydroxy-2-naphthoate. 1,4-Dihydroxy-2-naphthoyl-CoA + H2O <=> 1,4-Dihydroxy-2-naphthoate + CoA (R07262, EC 3.1.2.28). Catalysed by 1,4-dihydroxy-2-naphthoyl-CoA hydrolase: Weevi_0386.
(8) 1,4-Dihydroxy-2-naphthoate + all-trans-Polyprenyl diphosphate => Demethylmenaquinol. all-trans-Polyprenyl diphosphate + 1,4-Dihydroxy-2-naphthoate <=> Demethylmenaquinol + Diphosphate + CO2 (R10757, EC 2.5.1.74). Catalysed by 1,4-dihydroxy-2-naphthoate polyprenyltransferase: Weevi_2023.
(9) Demethylmenaquinol => Menaquinol. Demethylmenaquinol + S-Adenosyl-L-methionine <=> Menaquinol + S-Adenosyl-L-homocysteine (R09736, EC 2.1.1.163). Catalysed by demethylmenaquinone methyltransferase / 2-methoxy-6-polyprenyl-1,4-benzoquinol methylase: Weevi_1788.

Pantothenate biosynthesis, valine/L-aspartate => pantothenate (module M00119, partly present):
(1) L-Valine <=> 3-Methyl-2-oxobutanoic acid. L-Valine + 2-Oxoglutarate <=> 3-Methyl-2-oxobutanoic acid + L-Glutamate (R01214, EC 2.6.1.42). Catalysed by branched-chain amino acid aminotransferase: Weevi_0070, Weevi_1505, Weevi_1645.
(2) 3-Methyl-2-oxobutanoic acid => 2-Dehydropantoate. 5,10-Methylenetetrahydrofolate + 3-Methyl-2-oxobutanoic acid + H2O <=> Tetrahydrofolate + 2-Dehydropantoate (R01226, EC 2.1.2.11). Catalysed by 3-methyl-2-oxobutanoate hydroxymethyltransferase: Weevi_0622.
(3) 2-Dehydropantoate => (R)-Pantoate. Reaction R02472. No gene is listed for this step.
(4) New starting compound: L-Aspartate => beta-Alanine. L-Aspartate <=> beta-Alanine + CO2 (R00489, EC 4.1.1.11). Catalysed by aspartate 1-decarboxylase: Weevi_0983.
(5) (R)-Pantoate + beta-Alanine => Pantothenate. ATP + (R)-Pantoate + beta-Alanine <=> AMP + Diphosphate + Pantothenate (R02473, EC 6.3.2.1). Catalysed by pantoate--beta-alanine ligase: Weevi_0982.

C1-unit interconversion, prokaryotes (module M00140, partly present):
(1) Tetrahydrofolate => 5,10-Methylenetetrahydrofolate. 5,10-Methylenetetrahydrofolate + Glycine + H2O <=> Tetrahydrofolate + L-Serine (R00945, EC 2.1.2.1). Catalysed by glycine hydroxymethyltransferase: Weevi_1303.
(2) 5,10-Methylenetetrahydrofolate <=> 5,10-Methenyltetrahydrofolate. 5,10-Methylenetetrahydrofolate + NADP+ <=> 5,10-Methenyltetrahydrofolate + NADPH (R01220, EC 1.5.1.5). Catalysed by methylenetetrahydrofolate dehydrogenase (NADP+) / methenyltetrahydrofolate cyclohydrolase: Weevi_1060.
(3) 5,10-Methenyltetrahydrofolate <=> 10-Formyltetrahydrofolate. 5,10-Methenyltetrahydrofolate + H2O <=> 10-Formyltetrahydrofolate + H+ (R01655, EC 3.5.4.9). Catalysed by methylenetetrahydrofolate dehydrogenase (NADP+) / methenyltetrahydrofolate cyclohydrolase: Weevi_1060.
(4) 10-Formyltetrahydrofolate => Tetrahydrofolate. Reaction R00943. No gene is listed for this step.

Thiamine biosynthesis, archaea, AIR (+ NAD+) => TMP/TPP (module M00896, partly present):
(1) Glycine + NAD+ => ADP-5-ethyl-4-methylthiazole-2-carboxylate. Reaction R12026. No gene is listed for this step.
(2) ADP-5-ethyl-4-methylthiazole-2-carboxylate => 2-(2-Carboxy-4-methylthiazol-5-yl)ethyl phosphate. Reaction R10711. No gene is listed for this step.
(3) New starting compound: Aminoimidazole ribotide => 4-Amino-2-methyl-5-(phosphooxymethyl)pyrimidine. Reaction R03472. No gene is listed for this step.
(4) 4-Amino-2-methyl-5-(phosphooxymethyl)pyrimidine => 4-Amino-5-hydroxymethyl-2-methylpyrimidine diphosphate. ATP + 4-Amino-2-methyl-5-(phosphooxymethyl)pyrimidine <=> ADP + 4-Amino-5-hydroxymethyl-2-methylpyrimidine diphosphate (R04509, EC 2.7.4.7). Catalysed by hydroxymethylpyrimidine/phosphomethylpyrimidine kinase: Weevi_1389.
(5) 4-Amino-5-hydroxymethyl-2-methylpyrimidine diphosphate + 2-(2-Carboxy-4-methylthiazol-5-yl)ethyl phosphate => Thiamin monophosphate. 4-Amino-5-hydroxymethyl-2-methylpyrimidine diphosphate + 2-(2-Carboxy-4-methylthiazol-5-yl)ethyl phosphate <=> Thiamin monophosphate + Diphosphate + CO2 (R10712, EC 2.5.1.3). Catalysed by thiamine-phosphate pyrophosphorylase: Weevi_1390.
(6) Thiamin monophosphate => Thiamin diphosphate. ATP + Thiamin monophosphate <=> ADP + Thiamin diphosphate (R00617, EC 2.7.4.16). Catalysed by thiamine-monophosphate kinase: Weevi_0855.

Further reactions:
* 2-Methoxy-6-all-trans-polyprenyl-1,4-benzoquinol => 5-Methoxy-2-methyl-3-(all-trans-polyprenyl)benzene-1,4-diol. S-Adenosyl-L-methionine + 2-Methoxy-6-all-trans-polyprenyl-1,4-benzoquinol <=> S-Adenosyl-L-homocysteine + 5-Methoxy-2-methyl-3-(all-trans-polyprenyl)benzene-1,4-diol (R09737, EC 2.1.1.201). Catalysed by demethylmenaquinone methyltransferase / 2-methoxy-6-polyprenyl-1,4-benzoquinol methylase: Weevi_1788.
* Cob(II)yrinate a,c diamide => Adenosyl cobyrinate a,c diamide. 2 ATP + 2 Cob(II)yrinate a,c diamide + [Reduced NADPH---hemoprotein reductase] <=> 2 Triphosphate + 2 Adenosyl cobyrinate a,c diamide + [Oxidized NADPH---hemoprotein reductase] (R12184, EC 2.5.1.17). Catalysed by cob(I)alamin adenosyltransferase: Weevi_1827.
* Dimethylbenzimidazole => N1-(5-Phospho-alpha-D-ribosyl)-5,6-dimethylbenzimidazole. Nicotinate D-ribonucleotide + Dimethylbenzimidazole <=> Nicotinate + N1-(5-Phospho-alpha-D-ribosyl)-5,6-dimethylbenzimidazole + H+ (R04148, EC 2.4.2.21). Catalysed by nicotinate-nucleotide--dimethylbenzimidazole phosphoribosyltransferase: Weevi_1969.
* N1-(5-Phospho-alpha-D-ribosyl)-5,6-dimethylbenzimidazole => alpha-Ribazole. N1-(5-Phospho-alpha-D-ribosyl)-5,6-dimethylbenzimidazole + H2O <=> alpha-Ribazole + Orthophosphate (R04594, EC 3.1.3.73). Catalysed by alpha-ribazole phosphatase: Weevi_1971.
* Adenosine-GDP-cobinamide + alpha-Ribazole => Cobamide coenzyme. Cobamide coenzyme + GMP <=> Adenosine-GDP-cobinamide + alpha-Ribazole (R05223, EC 2.7.8.26). Catalysed by adenosylcobinamide-GDP ribazoletransferase: Weevi_1970.
* Coproporphyrin III => Fe-coproporphyrin III. Fe-coproporphyrin III + 2 H+ <=> Coproporphyrin III + Fe2+ (R11329, EC 4.99.1.9). Catalysed by protoporphyrin/coproporphyrin ferrochelatase: Weevi_0425.
* Glycine => Iminoglycine. Glycine + Oxygen <=> Iminoglycine + Hydrogen peroxide (R07463, EC 1.4.3.19). Catalysed by glycine oxidase: Weevi_1209.
* D-Fructose 6-phosphate => D-Mannose 6-phosphate. D-Mannose 6-phosphate <=> D-Fructose 6-phosphate (R00772, EC 5.3.1.8). Catalysed by mannose-6-phosphate isomerase: Weevi_0965.
* D-Mannose 1-phosphate => GDP-mannose. GTP + D-Mannose 1-phosphate <=> Diphosphate + GDP-mannose (R00885, EC 2.7.7.13). Catalysed by mannose-1-phosphate guanylyltransferase: Weevi_1896.
* UDP-glucose => UDP-glucuronate. UDP-glucose + H2O + 2 NAD+ <=> UDP-glucuronate + 2 NADH + 2 H+ (R00286, EC 1.1.1.22). Catalysed by UDPglucose 6-dehydrogenase: Weevi_0961.
* 2-Oxo-3-hydroxy-4-phosphobutanoate <=> O-Phospho-4-hydroxy-L-threonine. O-Phospho-4-hydroxy-L-threonine + 2-Oxoglutarate <=> 2-Oxo-3-hydroxy-4-phosphobutanoate + L-Glutamate (R05085, EC 2.6.1.52). Catalysed by phosphoserine aminotransferase: Weevi_0417.
* 3-Amino-2-oxopropyl phosphate => Pyridoxine phosphate. 3-Amino-2-oxopropyl phosphate + 1-Deoxy-D-xylulose 5-phosphate <=> Pyridoxine phosphate + Orthophosphate + 2 H2O (R05838, EC 2.6.99.2). Catalysed by pyridoxine 5-phosphate synthase: Weevi_1297.
* Pyridoxine phosphate => Pyridoxal phosphate. Pyridoxine phosphate + Oxygen <=> Hydrogen peroxide + Pyridoxal phosphate (R00278, EC 1.4.3.5). Catalysed by pyridoxamine 5'-phosphate oxidase: Weevi_1647.
* Thiamine => Thiamin diphosphate. ATP + Thiamine <=> AMP + Thiamin diphosphate (R00619, EC 2.7.6.2). Catalysed by thiamine pyrophosphokinase: Weevi_1826.
* L-Glutamine => Carbamoyl phosphate. 2 ATP + L-Glutamine + HCO3- + H2O <=> 2 ADP + Orthophosphate + L-Glutamate + Carbamoyl phosphate (R00575, EC 6.3.5.5). Catalysed by carbamoyl-phosphate synthase large subunit: Weevi_0299; carbamoyl-phosphate synthase small subunit: Weevi_0300.
* (S)-Dihydroorotate => Orotate. (S)-Dihydroorotate + Quinone <=> Orotate + Hydroquinone (R01868, EC 1.3.5.2). Catalysed by dihydroorotate dehydrogenase: Weevi_0650.
* Orotate + 5-Phospho-alpha-D-ribose 1-diphosphate => Orotidine 5'-phosphate. Orotidine 5'-phosphate + Diphosphate <=> Orotate + 5-Phospho-alpha-D-ribose 1-diphosphate (R01870, EC 2.4.2.10). Catalysed by uridine monophosphate synthetase: Weevi_1244.
* Orotidine 5'-phosphate => UMP. Orotidine 5'-phosphate <=> UMP + CO2 (R00965, EC 4.1.1.23). Catalysed by uridine monophosphate synthetase: Weevi_1244.
* 3-Aminopropanal => beta-Alanine. 3-Aminopropanal + NAD+ + H2O <=> beta-Alanine + NADH + H+ (R00904, EC 1.2.1.3). Catalysed by aldehyde dehydrogenase (NAD+): Weevi_0196.
* gamma-L-Glutamyl-L-cysteine => Glutathione. ATP + gamma-L-Glutamyl-L-cysteine + Glycine <=> ADP + Orthophosphate + Glutathione (R00497, EC 6.3.2.3). Catalysed by glutathione synthase: Weevi_0917.
* Chorismate => 4-Amino-4-deoxychorismate. Chorismate + L-Glutamine <=> 4-Amino-4-deoxychorismate + L-Glutamate (R01716, EC 2.6.1.85). Catalysed by para-aminobenzoate synthetase component I: Weevi_1129.
* 4-Amino-4-deoxychorismate => 4-Aminobenzoate. 4-Amino-4-deoxychorismate <=> 4-Aminobenzoate + Pyruvate (R05553, EC 4.1.3.38). Catalysed by 4-amino-4-deoxychorismate lyase: Weevi_1128.
* GTP => 7,8-Dihydroneopterin 3'-triphosphate. GTP + H2O <=> 7,8-Dihydroneopterin 3'-triphosphate + Formate (R00424, EC 3.5.4.16). Catalysed by GTP cyclohydrolase IA: Weevi_1190.
* 7,8-Dihydroneopterin 3'-triphosphate => 6-Pyruvoyltetrahydropterin. 7,8-Dihydroneopterin 3'-triphosphate <=> 6-Pyruvoyltetrahydropterin + Triphosphate (R04286, EC 4.2.3.12). Catalysed by 6-pyruvoyltetrahydropterin/6-carboxytetrahydropterin synthase: Weevi_0531, Weevi_0989.
* 4-Methyl-5-(2-phosphooxyethyl)thiazole + 4-Amino-5-hydroxymethyl-2-methylpyrimidine diphosphate => Thiamin monophosphate. 4-Amino-5-hydroxymethyl-2-methylpyrimidine diphosphate + 4-Methyl-5-(2-phosphooxyethyl)thiazole <=> Diphosphate + Thiamin monophosphate (R03223, EC 2.5.1.3). Catalysed by thiamine-phosphate pyrophosphorylase: Weevi_1390.
* NAD+ => NADP+. ATP + NAD+ <=> ADP + NADP+ (R00104, EC 2.7.1.23). Catalysed by NAD+ kinase: Weevi_1110.
* Dihydrofolate <=> Folate. Dihydrofolate + NAD+ <=> Folate + NADH + H+ (R02235, EC 1.5.1.3). Catalysed by dihydrofolate reductase: Weevi_0641.
* Folate => Tetrahydrofolate. Tetrahydrofolate + 2 NAD+ <=> Folate + 2 NADH + 2 H+ (R00937, EC 1.5.1.3). Catalysed by dihydrofolate reductase: Weevi_0641.
* Tetrahydrofolate <=> THF-L-glutamate. ATP + Tetrahydrofolate + L-Glutamate <=> ADP + Orthophosphate + THF-L-glutamate (R00942, EC 6.3.2.17). Catalysed by dihydrofolate synthase / folylpolyglutamate synthase: Weevi_1305.
* Folate => Tetrahydrofolate. Tetrahydrofolate + 2 NADP+ <=> Folate + 2 NADPH + 2 H+ (R00940, EC 1.5.1.3). Catalysed by dihydrofolate reductase: Weevi_0641.
* Dihydrofolate <=> Folate. Dihydrofolate + NADP+ <=> Folate + NADPH + H+ (R02236, EC 1.5.1.3). Catalysed by dihydrofolate reductase: Weevi_0641.
* UDP-glucuronate <=> UDP-D-galacturonate (R01385, EC 5.1.3.6). Catalysed by UDP-glucuronate 4-epimerase: Weevi_0960.
* Thiamine => 5-(2-Hydroxyethyl)-4-methylthiazole + 4-Amino-5-hydroxymethyl-2-methylpyrimidine. Thiamine + H2O <=> 4-Amino-5-hydroxymethyl-2-methylpyrimidine + 5-(2-Hydroxyethyl)-4-methylthiazole + H+ (R02133, EC 3.5.99.2). Catalysed by thiaminase (transcriptional activator TenA): Weevi_1388.
* 4-Amino-5-hydroxymethyl-2-methylpyrimidine => 4-Amino-2-methyl-5-(phosphooxymethyl)pyrimidine. ATP + 4-Amino-5-hydroxymethyl-2-methylpyrimidine <=> ADP + 4-Amino-2-methyl-5-(phosphooxymethyl)pyrimidine (R03471, EC 2.7.1.49). Catalysed by hydroxymethylpyrimidine/phosphomethylpyrimidine kinase: Weevi_1389.
* 5-(2-Hydroxyethyl)-4-methylthiazole => 4-Methyl-5-(2-phosphooxyethyl)thiazole. ATP + 5-(2-Hydroxyethyl)-4-methylthiazole <=> ADP + 4-Methyl-5-(2-phosphooxyethyl)thiazole (R04448, EC 2.7.1.50). Catalysed by hydroxyethylthiazole kinase: Weevi_1391.
* Enzyme N6-(dihydrolipoyl)lysine <=> Enzyme N6-(lipoyl)lysine. Enzyme N6-(dihydrolipoyl)lysine + NAD+ <=> Enzyme N6-(lipoyl)lysine + NADH + H+ (R07618, EC 1.8.1.4). Catalysed by dihydrolipoyl dehydrogenase: Weevi_1637, Weevi_1659.
* L-Methionine => S-Adenosyl-L-methionine. Orthophosphate + Diphosphate + S-Adenosyl-L-methionine <=> ATP + L-Methionine + H2O (R00177, EC 2.5.1.6). Catalysed by S-adenosylmethionine synthetase: Weevi_0014.
* Nicotinamide => Nicotinate. Nicotinamide + H2O <=> Nicotinate + Ammonia (R01268, EC 3.5.1.19). Catalysed by nicotinamidase/pyrazinamidase: Weevi_0626.
* Nicotinate => Nicotinate D-ribonucleotide. Nicotinate D-ribonucleotide + Diphosphate + ADP + Orthophosphate <=> Nicotinate + 5-Phospho-alpha-D-ribose 1-diphosphate + ATP + H2O + H+ (R01724, EC 6.3.4.21). Catalysed by nicotinate phosphoribosyltransferase: Weevi_1712.
* Cob(I)alamin => Cobamide coenzyme. ATP + Cob(I)alamin <=> Triphosphate + Cobamide coenzyme (R01492, EC 2.5.1.17). Catalysed by cob(I)alamin adenosyltransferase: Weevi_1827.
* 3-(4-Hydroxyphenyl)pyruvate => Homogentisate. 3-(4-Hydroxyphenyl)pyruvate + Oxygen <=> Homogentisate + CO2 (R02521, EC 1.13.11.27). Catalysed by 4-hydroxyphenylpyruvate dioxygenase: Weevi_0209.
* L-Cysteine => [Enzyme]-S-sulfanylcysteine. [Enzyme]-cysteine + L-Cysteine <=> [Enzyme]-S-sulfanylcysteine + L-Alanine (R07460, EC 2.8.1.7). Catalysed by cysteine desulfurase: Weevi_1911.
* 7,8-Dihydrobiopterin => Tetrahydrobiopterin. Tetrahydrobiopterin + NADP+ <=> 7,8-Dihydrobiopterin + NADPH + H+ (R11765, EC 1.5.1.3). Catalysed by dihydrofolate reductase: Weevi_0641.
* THF-polyglutamate <=> THF-polyglutamate. ATP + THF-polyglutamate(n) + L-Glutamate <=> ADP + Orthophosphate + THF-polyglutamate(n+1) (R04241, EC 6.3.2.17). Catalysed by dihydrofolate synthase / folylpolyglutamate synthase: Weevi_1305.

Modules complete in this genome:
* Adenine ribonucleotide biosynthesis, IMP => ADP,ATP (M00049)
* Pyrimidine ribonucleotide biosynthesis, UMP => UDP/UTP,CDP/CTP (M00052)
* NAD biosynthesis, aspartate => quinolinate => NAD (M00115)
* Coenzyme A biosynthesis, pantothenate => CoA (M00120)
* Heme biosynthesis, plants and bacteria, glutamate => heme (M00121)
* Lipoic acid biosynthesis, plants and bacteria, octanoyl-ACP => dihydrolipoyl-E2/H (M00881)
